Pathway: Metabolic pathways - Brucella melitensis M28 (part 6 of 6)
KEGG pathway bmz01100
Organism: Brucella melitensis M28 (Prokaryotes > Bacteria > Alphaproteobacteria > Brucella)
The steps and any description are KEGG's general ones. This genome's genes are matched to them by orthology.
Only part of this genome's gene assignments is listed here.

Further reactions
* Nicotinate D-ribonucleotide <=> Nicotinate D-ribonucleoside. Nicotinate D-ribonucleotide + H2O <=> Nicotinate D-ribonucleoside + Orthophosphate (R03346, EC 3.1.3.5). Catalysed by 5'/3'-nucleotidase: surE.
* NAD+ <=> NADP+. ATP + NAD+ <=> ADP + NADP+ (R00104, EC 2.7.1.23). Catalysed by NAD+ kinase: ppnK (BM28_A0951).
* NAD+ <=> NADP+. NADPH + NAD+ + H+ <=> NADP+ + NADH + H+ (R13176, EC 7.1.1.1). Catalysed by proton-translocating NAD(P)+ transhydrogenase subunit alpha: BM28_B0947; proton-translocating NAD(P)+ transhydrogenase subunit beta: pntB (BM28_B0945).
* dGDP <=> dGTP. dGTP + Pyruvate <=> dGDP + Phosphoenolpyruvate (R01858, EC 2.7.1.40). Catalysed by pyruvate kinase: BM28_A1748.
* dGDP <=> dGMP. ATP + dGMP <=> ADP + dGDP (R02090, EC 2.7.4.8). Catalysed by guanylate kinase: BM28_A0483.
* 2,3-Dihydroxytoluene <=> 2-Hydroxy-6-keto-2,4-heptadienoate. 2,3-Dihydroxytoluene + Oxygen <=> 2-Hydroxy-6-keto-2,4-heptadienoate (R04089, EC 1.13.11.2). Catalysed by catechol 2,3-dioxygenase: BM28_A0855.
* D-Arginine <=> 5-Guanidino-2-oxopentanoate. D-Arginine + 2-Oxo acid <=> 5-Guanidino-2-oxopentanoate + D-Amino acid (R02924, EC 2.6.1.21). Catalysed by D-alanine transaminase: BM28_B0903.
* Indole <=> L-Tryptophan. L-Serine + Indole <=> L-Tryptophan + H2O (R00674, EC 4.2.1.20). Catalysed by tryptophan synthase alpha chain: trpA.
* Pyridoxal phosphate <=> Pyridoxamine phosphate. Pyridoxamine phosphate + H2O + Oxygen <=> Pyridoxal phosphate + Ammonia + Hydrogen peroxide (R00277, EC 1.4.3.5). Catalysed by pyridoxamine 5'-phosphate oxidase: pdxH.
* O-Phospho-L-serine <=> L-Cysteine. O-Phospho-L-serine + Hydrogen sulfide <=> L-Cysteine + Orthophosphate (R07274, EC 2.5.1.47). Catalysed by cysteine synthase: BM28_A1063.
* dTTP <=> dTMP. dTTP + H2O <=> dTMP + Diphosphate (R11323, EC 3.6.1.9, 3.6.1.-). Catalysed by nucleoside triphosphate diphosphatase: mazG; nucleoside triphosphate pyrophosphatase: BM28_A0283.
* Thymidine <=> dTMP. dTMP + H2O <=> Thymidine + Orthophosphate (R01569, EC 3.1.3.5, 3.1.3.89). Catalysed by 5'/3'-nucleotidase: surE; 5'-nucleotidase: BM28_A0676.
* 7,8-Diaminononanoate <=> 8-Amino-7-(carboxyamino)nonanoate. 7,8-Diaminononanoate + CO2 <=> 8-Amino-7-(carboxyamino)nonanoate (R12933, EC 6.3.3.3). Catalysed by dethiobiotin synthetase: bioD.
* 3-Hydroxypimeloyl-CoA <=> 3-Oxopimeloyl-CoA. 3-Hydroxypimeloyl-CoA + NAD+ <=> 3-Oxopimeloyl-CoA + NADH + H+ (R05305, EC 1.1.1.35). Catalysed by 3-hydroxyacyl-CoA dehydrogenase / enoyl-CoA hydratase / 3-hydroxybutyryl-CoA epimerase: BM28_B0761.
* (S)-Ureidoglycine <=> (S)-Ureidoglycolate. (S)-Ureidoglycine + H2O <=> (S)-Ureidoglycolate + Ammonia (R05554, EC 3.5.3.26). Catalysed by (S)-ureidoglycine aminohydrolase: BM28_A0377.
* (S)-Ureidoglycolate <=> Urea. (S)-Ureidoglycolate <=> Glyoxylate + Urea (R00776, EC 4.3.2.3). Catalysed by ureidoglycolate lyase: BM28_A0525.
* Urea <=> HCO3-. Urea + 2 H2O <=> HCO3- + 2 Ammonia (R13420, EC 3.5.1.5). Catalysed by urease subunit alpha: ureC (BM28_A0301), BM28_A1370; urease subunit beta: ureB (BM28_A0300), BM28_A1369; urease subunit gamma: ureA (BM28_A0298), BM28_A1368.
* 4a-Hydroxytetrahydrobiopterin <=> Dihydrobiopterin. 4a-Hydroxytetrahydrobiopterin <=> Dihydrobiopterin + H2O (R04734, EC 4.2.1.96). Catalysed by 4a-hydroxytetrahydrobiopterin dehydratase: phhB (BM28_A0082).
* Tetrahydrobiopterin <=> 7,8-Dihydrobiopterin. Tetrahydrobiopterin + NADP+ <=> 7,8-Dihydrobiopterin + NADPH + H+ (R11765, EC 1.5.1.3). Catalysed by dihydrofolate reductase: folA.
* 2-Hydroxyhepta-2,4-dienedioate <=> 2,4-Dihydroxyhept-2-enedioate. 2-Hydroxyhepta-2,4-dienedioate + H2O <=> 2,4-Dihydroxyhept-2-enedioate (R06897, EC 4.2.1.-). Catalysed by 2-oxo-hept-3-ene-1,7-dioate hydratase: hpaH (BM28_B1141).
* 2-Oxohept-3-enedioate <=> 2,4-Dihydroxyhept-2-enedioate. 2-Oxohept-3-enedioate + H2O <=> 2,4-Dihydroxyhept-2-enedioate (R04132, EC 4.2.1.-). Catalysed by 2-oxo-hept-3-ene-1,7-dioate hydratase: hpaH.
* S-(Hydroxymethyl)glutathione <=> S-Formylglutathione. S-(Hydroxymethyl)glutathione + NAD+ <=> S-Formylglutathione + NADH + H+ (R06983, EC 1.1.1.284). Catalysed by S-(hydroxymethyl)glutathione dehydrogenase / alcohol dehydrogenase: BM28_A0140.
* Molybdoenzyme molybdenum cofactor <=> Guanylyl molybdenum cofactor. Molybdoenzyme molybdenum cofactor + GTP <=> Guanylyl molybdenum cofactor + Diphosphate (R11581, EC 2.7.7.77). Catalysed by molybdenum cofactor guanylyltransferase: mobA (BM28_A0968).
* Propanoate <=> Propanoyl-CoA. ATP + Propanoate + CoA <=> AMP + Diphosphate + Propanoyl-CoA (R00925, EC 6.2.1.1). Catalysed by acetyl-CoA synthetase: acsA, BM28_B0427.
* Propanoate <=> Propanoyl-CoA. Acetyl-CoA + Propanoate <=> Acetate + Propanoyl-CoA (R00928, EC 2.8.3.1). Catalysed by propionate CoA-transferase: BM28_A2033.
* Propanoate <=> Propanoyl phosphate. ATP + Propanoate <=> ADP + Propanoyl phosphate (R01353, EC 2.7.2.1). Catalysed by acetate kinase: ackA.
* myo-Inositol 4-phosphate <=> myo-Inositol. myo-Inositol 4-phosphate + H2O <=> myo-Inositol + Orthophosphate (R01186, EC 3.1.3.25). Catalysed by myo-inositol-1(or 4)-monophosphatase: BM28_B0206.
* Glycerone <=> Glycerone phosphate. Phosphoenolpyruvate + Glycerone <=> Pyruvate + Glycerone phosphate (R01012, EC 2.7.1.121). Catalysed by phosphoenolpyruvate---glycerone phosphotransferase subunit DhaL: BM28_A1631.
* 4-Aminobutyraldehyde <=> 4-Aminobutanoate. 4-Aminobutyraldehyde + NADP+ + H2O <=> 4-Aminobutanoate + NADPH + H+ (R01986, EC 1.2.1.3). Catalysed by aldehyde dehydrogenase (NAD+): BM28_B0642, BM28_B0992, BM28_B1034.
* 4-Aminobutyraldehyde <=> 4-Aminobutanoate. 4-Aminobutyraldehyde + NAD+ + H2O <=> 4-Aminobutanoate + NADH + H+ (R02549, EC 1.2.1.3). Catalysed by aldehyde dehydrogenase (NAD+): BM28_B0642, BM28_B0992, BM28_B1034.
* Carboxyspermidine <=> Spermidine. Carboxyspermidine <=> Spermidine + CO2 (R09081, EC 4.1.1.96). Catalysed by carboxynorspermidine decarboxylase: nspC.
* 3,4-Dihydroxymandelaldehyde <=> 3,4-Dihydroxyphenylethyleneglycol. 3,4-Dihydroxyphenylethyleneglycol + NAD+ <=> 3,4-Dihydroxymandelaldehyde + NADH + H+ (R04880, EC 1.1.1.1). Catalysed by alcohol dehydrogenase: BM28_A0859, BM28_B0702; S-(hydroxymethyl)glutathione dehydrogenase / alcohol dehydrogenase: BM28_A0140; alcohol dehydrogenase, propanol-preferring: BM28_A0213, BM28_A1071.
* 3'-Phosphoadenylyl sulfate <=> Adenylyl sulfate. 3'-Phosphoadenylyl sulfate + H2O <=> Adenylyl sulfate + Orthophosphate (R00508, EC 3.1.3.7). Catalysed by 3'(2'), 5'-bisphosphate nucleotidase: cysQ (BM28_A0206).
* D-Galactose <=> D-Galactono-1,4-lactone. D-Galactose + NAD+ <=> D-Galactono-1,4-lactone + NADH + H+ (R01094, EC 1.1.1.48). Catalysed by D-galactose 1-dehydrogenase: BM28_B0912.
* D-Galactose <=> D-Galactono-1,4-lactone. D-Galactose + NADP+ <=> D-Galactono-1,4-lactone + NADPH + H+ (R01097, EC 1.1.1.48). Catalysed by D-galactose 1-dehydrogenase: BM28_B0912.
* sn-Glycerol 3-phosphate <=> Glycerone phosphate. sn-Glycerol 3-phosphate + NAD+ <=> Glycerone phosphate + NADH + H+ (R00842, EC 1.1.1.94). Catalysed by glycerol-3-phosphate dehydrogenase (NAD(P)+): gpsA (BM28_A1879).
* sn-Glycerol 3-phosphate <=> Glycerone phosphate. sn-Glycerol 3-phosphate + NADP+ <=> Glycerone phosphate + NADPH + H+ (R00844, EC 1.1.1.94). Catalysed by glycerol-3-phosphate dehydrogenase (NAD(P)+): gpsA.
* sn-Glycerol 3-phosphate <=> Glycerol. ATP + Glycerol <=> ADP + sn-Glycerol 3-phosphate (R00847, EC 2.7.1.30). Catalysed by glycerol kinase: glpK (BM28_B0418).
* 1,2-Diacyl-sn-glycerol <=> Phosphatidate. ATP + 1,2-Diacyl-sn-glycerol <=> ADP + Phosphatidate (R02240, EC 2.7.1.107). Catalysed by diacylglycerol kinase (ATP): BM28_A1023.
* N-Acetyl-D-glucosamine 6-phosphate <=> D-Glucosamine 6-phosphate. N-Acetyl-D-glucosamine 6-phosphate + H2O <=> D-Glucosamine 6-phosphate + Acetate (R02059, EC 3.5.1.25). Catalysed by N-acetylglucosamine-6-phosphate deacetylase: nagA (BM28_B0876).
* CDP-diacylglycerol <=> Phosphatidylglycerophosphate. CDP-diacylglycerol + sn-Glycerol 3-phosphate <=> CMP + Phosphatidylglycerophosphate (R01801, EC 2.7.8.5). Catalysed by CDP-diacylglycerol---glycerol-3-phosphate 3-phosphatidyltransferase: pgsA (BM28_A0706).
* D-Glucose 6-phosphate <=> D-Glucose. ATP + D-Glucose <=> ADP + D-Glucose 6-phosphate (R00299, EC 2.7.1.2). Catalysed by glucokinase: BM28_B1025.
* D-Glucose 6-phosphate <=> D-Fructose 6-phosphate (R00771, EC 5.3.1.9). Catalysed by glucose-6-phosphate isomerase: BM28_A0316.
* D-Ornithine <=> 5-Amino-2-oxopentanoic acid. D-Ornithine + 2-Oxo acid <=> 5-Amino-2-oxopentanoic acid + D-Amino acid (R02459, EC 2.6.1.21). Catalysed by D-alanine transaminase: BM28_B0903.
* Cys-Gly <=> Glycine + L-Cysteine. Cys-Gly + H2O <=> L-Cysteine + Glycine (R00899, EC 3.4.11.1, 3.4.11.2). Catalysed by leucyl aminopeptidase: BM28_A2169; aminopeptidase N: pepN (BM28_A0632).
* R-S-Cysteinylglycine <=> S-Substituted L-cysteine. R-S-Cysteinylglycine + H2O <=> S-Substituted L-cysteine + Glycine (R04951, EC 3.4.11.1, 3.4.11.2). Catalysed by leucyl aminopeptidase: BM28_A2169; aminopeptidase N: pepN.
* L-Fuculose 1-phosphate <=> Glycerone phosphate. L-Fuculose 1-phosphate <=> Glycerone phosphate + (S)-Lactaldehyde (R02262, EC 4.1.2.17). Catalysed by L-fuculose-phosphate aldolase: BM28_B1054.
* 4-Hydroxy-2-oxoglutarate <=> Glyoxylate. 4-Hydroxy-2-oxoglutarate <=> Pyruvate + Glyoxylate (R00470, EC 4.1.3.42). Catalysed by 2-dehydro-3-deoxyphosphogluconate aldolase / (4S)-4-hydroxy-2-oxoglutarate aldolase: BM28_B0087.
* L-Asparagine <=> L-Aspartate. L-Asparagine + H2O <=> L-Aspartate + Ammonia (R00485, EC 3.5.1.1). Catalysed by L-asparaginase: BM28_A1950.
* ITP <=> IMP. ITP + H2O <=> IMP + Diphosphate (R00720, EC 3.6.1.66). Catalysed by XTP/dITP diphosphohydrolase: BM28_A0187; nucleoside triphosphate diphosphatase: mazG.
* ITP <=> IDP. ATP + IDP <=> ADP + ITP (R00722, EC 2.7.4.6). Catalysed by nucleoside-diphosphate kinase: BM28_A0702.
* Ethanol <=> Acetaldehyde. Ethanol + NAD+ <=> Acetaldehyde + NADH + H+ (R00754, EC 1.1.1.1). Catalysed by alcohol dehydrogenase: BM28_A0859, BM28_B0702; S-(hydroxymethyl)glutathione dehydrogenase / alcohol dehydrogenase: BM28_A0140; alcohol dehydrogenase, propanol-preferring: BM28_A0213, BM28_A1071.
* D-Ribose <=> D-Ribose 5-phosphate. ATP + D-Ribose <=> ADP + D-Ribose 5-phosphate (R01051, EC 2.7.1.15). Catalysed by ribokinase: rbsK (BM28_B0005).
* Cob(I)alamin <=> Cobamide coenzyme. ATP + Cob(I)alamin <=> Triphosphate + Cobamide coenzyme (R01492, EC 2.5.1.17). Catalysed by cob(I)alamin adenosyltransferase: cobO.
* Deoxycytidine <=> dCMP. dCMP + H2O <=> Deoxycytidine + Orthophosphate (R01664, EC 3.1.3.5, 3.1.3.89). Catalysed by 5'/3'-nucleotidase: surE; 5'-nucleotidase: BM28_A0676.
* Pyridoxal <=> Pyridoxamine. Pyridoxamine + H2O + Oxygen <=> Pyridoxal + Ammonia + Hydrogen peroxide (R01710, EC 1.4.3.5). Catalysed by pyridoxamine 5'-phosphate oxidase: pdxH.
* Pyridoxal <=> Pyridoxine. Pyridoxine + Oxygen <=> Pyridoxal + Hydrogen peroxide (R01711, EC 1.4.3.5). Catalysed by pyridoxamine 5'-phosphate oxidase: pdxH.
* (R)-S-Lactoylglutathione <=> (R)-Lactate. (R)-S-Lactoylglutathione + H2O <=> Glutathione + (R)-Lactate (R01736, EC 3.1.2.6). Catalysed by hydroxyacylglutathione hydrolase: BM28_A1523, gloB (BM28_A1926).
* O-Acetyl-L-homoserine <=> L-Homoserine. Acetyl-CoA + L-Homoserine <=> CoA + O-Acetyl-L-homoserine (R01776, EC 2.3.1.31). Catalysed by homoserine O-succinyltransferase/O-acetyltransferase: metA.
* Imidazole-4-acetaldehyde <=> Imidazole-4-acetate. Imidazole-4-acetaldehyde + NAD+ + H2O <=> Imidazole-4-acetate + NADH + H+ (R04065, EC 1.2.1.3). Catalysed by aldehyde dehydrogenase (NAD+): BM28_B0642, BM28_B0992, BM28_B1034.
* Nicotinamide-beta-riboside <=> Nicotinamide D-ribonucleotide. Nicotinamide D-ribonucleotide + H2O <=> Nicotinamide-beta-riboside + Orthophosphate (R02323, EC 3.1.3.5). Catalysed by 5'/3'-nucleotidase: surE.
* Nicotinamide D-ribonucleotide <=> NAD+. NAD+ + H2O <=> AMP + Nicotinamide D-ribonucleotide (R00103, EC 3.6.1.22, 3.6.1.9). Catalysed by NAD+ diphosphatase: BM28_A0037; nucleoside triphosphate diphosphatase: mazG.
* Nicotinamide D-ribonucleotide <=> NAD+. ATP + Nicotinamide D-ribonucleotide <=> Diphosphate + NAD+ (R00137, EC 2.7.7.18). Catalysed by nicotinate-nucleotide adenylyltransferase: nadD.
* Nicotinamide D-ribonucleotide <=> Nicotinate D-ribonucleotide. Nicotinamide D-ribonucleotide + H2O <=> Nicotinate D-ribonucleotide + Ammonia (R02322, EC 3.5.1.42). Catalysed by nicotinamide-nucleotide amidase: cinA (BM28_A1129).
* Deoxyuridine <=> dUMP. dUMP + H2O <=> Deoxyuridine + Orthophosphate (R02102, EC 3.1.3.5, 3.1.3.89). Catalysed by 5'/3'-nucleotidase: surE; 5'-nucleotidase: BM28_A0676.
* (R)-Lactaldehyde <=> Methylglyoxal. (R)-Lactaldehyde + NAD+ <=> Methylglyoxal + NADH + H+ (R02527, EC 1.1.1.79). Catalysed by glyoxylate/hydroxypyruvate reductase: BM28_A0005.
* (R)-S-Lactoylglutathione <=> Methylglyoxal. (R)-S-Lactoylglutathione <=> Glutathione + Methylglyoxal (R02530, EC 4.4.1.5). Catalysed by lactoylglutathione lyase: BM28_A0058, gloA (BM28_A1278).
* beta-D-Fructose 6-phosphate <=> alpha-D-Glucose 6-phosphate. alpha-D-Glucose 6-phosphate <=> beta-D-Fructose 6-phosphate (R02740, EC 5.3.1.9). Catalysed by glucose-6-phosphate isomerase: BM28_A0316.
* 2-Deoxy-D-ribose 5-phosphate <=> Deoxyribose. 2-Deoxy-D-ribose 5-phosphate + ADP <=> Deoxyribose + ATP (R02750, EC 2.7.1.15). Catalysed by ribokinase: rbsK.
* (3R)-3-Hydroxyacyl-[acyl-carrier protein] <=> trans-2,3-Dehydroacyl-[acyl-carrier protein]. (3R)-3-Hydroxyacyl-[acyl-carrier protein] <=> trans-2,3-Dehydroacyl-[acyl-carrier protein] + H2O (R10208, EC 4.2.1.59). Catalysed by 3-hydroxyacyl-[acyl-carrier protein] dehydratase / trans-2-decenoyl-[acyl-carrier protein] isomerase: fabA; 3-hydroxyacyl-[acyl-carrier-protein] dehydratase: fabZ.
* UDP-N-acetylmuramoyl-L-alanine <=> UDP-N-acetylmuramoyl-L-alanyl-D-glutamate. ATP + UDP-N-acetylmuramoyl-L-alanine + D-Glutamate <=> ADP + Orthophosphate + UDP-N-acetylmuramoyl-L-alanyl-D-glutamate (R02783, EC 6.3.2.9). Catalysed by UDP-N-acetylmuramoylalanine--D-glutamate ligase: murD (BM28_A1446).
* UDP-N-acetylmuramoyl-L-alanyl-gamma-D-glutamyl-L-lysine <=> UDPMurNAc(oyl-L-Ala-D-gamma-Glu-L-Lys-D-Ala-D-Ala). ATP + UDP-N-acetylmuramoyl-L-alanyl-gamma-D-glutamyl-L-lysine + D-Alanyl-D-alanine <=> ADP + Orthophosphate + UDPMurNAc(oyl-L-Ala-D-gamma-Glu-L-Lys-D-Ala-D-Ala) (R04573, EC 6.3.2.10). Catalysed by UDP-N-acetylmuramoyl-tripeptide--D-alanyl-D-alanine ligase: murF.
* UDPMurNAc(oyl-L-Ala-D-gamma-Glu-L-Lys-D-Ala-D-Ala) <=> MurAc(oyl-L-Ala-D-gamma-Glu-L-Lys-D-Ala-D-Ala)-diphospho-undecaprenol. UDPMurNAc(oyl-L-Ala-D-gamma-Glu-L-Lys-D-Ala-D-Ala) + di-trans,poly-cis-Undecaprenyl phosphate <=> UMP + MurAc(oyl-L-Ala-D-gamma-Glu-L-Lys-D-Ala-D-Ala)-diphospho-undecaprenol (R05629, EC 2.7.8.13). Catalysed by phospho-N-acetylmuramoyl-pentapeptide-transferase: mraY.
* MurAc(oyl-L-Ala-D-gamma-Glu-L-Lys-D-Ala-D-Ala)-diphospho-undecaprenol <=> Undecaprenyl-diphospho-N-acetylmuramoyl-(N-acetylglucosamine)-L-alanyl-gamma-D-glutamyl-L-lysyl-D-alanyl-D-alanine. MurAc(oyl-L-Ala-D-gamma-Glu-L-Lys-D-Ala-D-Ala)-diphospho-undecaprenol + UDP-N-acetyl-alpha-D-glucosamine <=> Undecaprenyl-diphospho-N-acetylmuramoyl-(N-acetylglucosamine)-L-alanyl-gamma-D-glutamyl-L-lysyl-D-alanyl-D-alanine + UDP (R05662, EC 2.4.1.227). Catalysed by UDP-N-acetylglucosamine--N-acetylmuramyl-(pentapeptide) pyrophosphoryl-undecaprenol N-acetylglucosamine transferase: murG.
* XTP <=> Xanthosine 5'-phosphate. XTP + H2O <=> Xanthosine 5'-phosphate + Diphosphate (R02720, EC 3.6.1.66). Catalysed by XTP/dITP diphosphohydrolase: BM28_A0187.
* Pantetheine <=> Pantetheine 4'-phosphate. ATP + Pantetheine <=> ADP + Pantetheine 4'-phosphate (R02971, EC 2.7.1.33). Catalysed by type I pantothenate kinase: coaA.
* UDP-N-acetylmuramoyl-L-alanine <=> UDP-N-acetylmuramate. ATP + UDP-N-acetylmuramate + L-Alanine <=> ADP + Orthophosphate + UDP-N-acetylmuramoyl-L-alanine (R03193, EC 6.3.2.8). Catalysed by UDP-N-acetylmuramate--alanine ligase: murC (BM28_A1443).
* 4-Trimethylammoniobutanal <=> 4-Trimethylammoniobutanoate. 4-Trimethylammoniobutanal + NAD+ + H2O <=> 4-Trimethylammoniobutanoate + NADH + H+ (R03283, EC 1.2.1.3). Catalysed by aldehyde dehydrogenase (NAD+): BM28_B0642, BM28_B0992, BM28_B1034.
* 2-Carboxy-2,5-dihydro-5-oxofuran-2-acetate <=> 3-Carboxy-cis,cis-muconate (R03307, EC 5.5.1.2). Catalysed by 3-carboxy-cis,cis-muconate cycloisomerase: pcaB (BM28_B0617).
* 2-Carboxy-2,5-dihydro-5-oxofuran-2-acetate <=> 2-Oxo-2,3-dihydrofuran-5-acetate. 2-Carboxy-2,5-dihydro-5-oxofuran-2-acetate <=> 2-Oxo-2,3-dihydrofuran-5-acetate + CO2 (R03470, EC 4.1.1.44). Catalysed by 4-carboxymuconolactone decarboxylase: pcaC (BM28_B0614).
* 2',3'-Cyclic AMP <=> 3'-AMP. 2',3'-Cyclic AMP + H2O <=> 3'-AMP (R03537, EC 3.1.4.16). Catalysed by 2',3'-cyclic-nucleotide 2'-phosphodiesterase: BM28_A1723.
* 3'-AMP <=> Adenosine. 3'-AMP + H2O <=> Adenosine + Orthophosphate (R01562, EC 3.1.3.6). Catalysed by 5'/3'-nucleotidase: surE.
* 2',3'-Cyclic UMP <=> 3'-UMP. 2',3'-Cyclic UMP + H2O <=> 3'-UMP (R03538, EC 3.1.4.16). Catalysed by 2',3'-cyclic-nucleotide 2'-phosphodiesterase: BM28_A1723.
* 3'-UMP <=> Uridine. 3'-UMP + H2O <=> Uridine + Orthophosphate (R01877, EC 3.1.3.6). Catalysed by 5'/3'-nucleotidase: surE.
* Carbamate <=> Carbamoyl phosphate. ATP + Carbamate <=> ADP + Carbamoyl phosphate (R01395, EC 6.3.5.5). Catalysed by carbamoyl-phosphate synthase large subunit: carB; carbamoyl-phosphate synthase small subunit: carA.
* Phylloquinone <=> Phylloquinol. Phylloquinone + NADH + H+ <=> Phylloquinol + NAD+ (R03816, EC 1.6.5.2). Catalysed by NAD(P)H dehydrogenase (quinone): wrbA.
* Glutaminyl-tRNA <=> L-Glutamyl-tRNA(Gln). Glutaminyl-tRNA + L-Glutamate + Orthophosphate + ADP <=> L-Glutamyl-tRNA(Gln) + L-Glutamine + ATP + H2O (R03905, EC 6.3.5.7). Catalysed by aspartyl-tRNA(Asn)/glutamyl-tRNA(Gln) amidotransferase subunit A: iaaH (BM28_A0587), gatA (BM28_B0566), BM28_B0985; aspartyl-tRNA(Asn)/glutamyl-tRNA(Gln) amidotransferase subunit B: gatB (BM28_A0909); aspartyl-tRNA(Asn)/glutamyl-tRNA(Gln) amidotransferase subunit C: gatC (BM28_B0567).
* 2',3'-Cyclic CMP <=> 3'-CMP. 2',3'-Cyclic CMP + H2O <=> 3'-CMP (R03929, EC 3.1.4.16). Catalysed by 2',3'-cyclic-nucleotide 2'-phosphodiesterase: BM28_A1723.
* 3'-CMP <=> Cytidine. 3'-CMP + H2O <=> Cytidine + Orthophosphate (R02370, EC 3.1.3.6). Catalysed by 5'/3'-nucleotidase: surE.
* 3-Hydroxyisovaleryl-CoA <=> 3-Methylcrotonyl-CoA. 3-Hydroxyisovaleryl-CoA <=> 3-Methylcrotonyl-CoA + H2O (R04137, EC 4.2.1.17). Catalysed by enoyl-CoA hydratase: BM28_A2172, BM28_B0216, BM28_B1081; 3-hydroxyacyl-CoA dehydrogenase / enoyl-CoA hydratase / 3-hydroxybutyryl-CoA epimerase: BM28_B0761.
* (2S,3S)-3-Hydroxy-2-methylbutanoyl-CoA <=> 2-Methylacetoacetyl-CoA. (2S,3S)-3-Hydroxy-2-methylbutanoyl-CoA + NAD+ <=> 2-Methylacetoacetyl-CoA + NADH + H+ (R04203, EC 1.1.1.35). Catalysed by 3-hydroxyacyl-CoA dehydrogenase / enoyl-CoA hydratase / 3-hydroxybutyryl-CoA epimerase: BM28_B0761.
* (2S,3S)-3-Hydroxy-2-methylbutanoyl-CoA <=> 2-Methylbut-2-enoyl-CoA. (2S,3S)-3-Hydroxy-2-methylbutanoyl-CoA <=> 2-Methylbut-2-enoyl-CoA + H2O (R04204, EC 4.2.1.17). Catalysed by enoyl-CoA hydratase: BM28_A2172, BM28_B0216, BM28_B1081; 3-hydroxyacyl-CoA dehydrogenase / enoyl-CoA hydratase / 3-hydroxybutyryl-CoA epimerase: BM28_B0761.
* 2-Methylbut-2-enoyl-CoA <=> (S)-2-Methylbutanoyl-CoA. (S)-2-Methylbutanoyl-CoA + Acceptor <=> 2-Methylbut-2-enoyl-CoA + Reduced acceptor (R03172, EC 1.3.8.1). Catalysed by butyryl-CoA dehydrogenase: BM28_B0424.
* Phenylpropanoate <=> cis-3-(Carboxy-ethyl)-3,5-cyclo-hexadiene-1,2-diol. Phenylpropanoate + Oxygen + NADH + H+ <=> cis-3-(Carboxy-ethyl)-3,5-cyclo-hexadiene-1,2-diol + NAD+ (R06782, EC 1.14.12.19). Catalysed by 3-phenylpropionate/trans-cinnamate dioxygenase ferredoxin reductase component: BM28_B0697.
* 5-Hydroxyindoleacetaldehyde <=> 5-Hydroxyindoleacetate. 5-Hydroxyindoleacetaldehyde + NAD+ + H2O <=> 5-Hydroxyindoleacetate + H+ + NADH (R04903, EC 1.2.1.3). Catalysed by aldehyde dehydrogenase (NAD+): BM28_B0642, BM28_B0992, BM28_B1034.
* Selenohomocysteine <=> L-Selenomethionine. Selenohomocysteine + 5-Methyltetrahydropteroyltri-L-glutamate <=> L-Selenomethionine + Tetrahydropteroyltri-L-glutamate (R09365, EC 2.1.1.13). Catalysed by 5-methyltetrahydrofolate--homocysteine methyltransferase: metH.
* L-Selenomethionine <=> Selenomethionyl-tRNA(Met). ATP + L-Selenomethionine + tRNA(Met) <=> AMP + Diphosphate + Selenomethionyl-tRNA(Met) (R04773, EC 6.1.1.10). Catalysed by methionyl-tRNA synthetase: metG (BM28_A1005).
* 2',3'-Cyclic GMP <=> Guanosine 3'-phosphate. 2',3'-Cyclic GMP + H2O <=> Guanosine 3'-phosphate (R05135, EC 3.1.4.16). Catalysed by 2',3'-cyclic-nucleotide 2'-phosphodiesterase: BM28_A1723.
* Guanosine 3'-phosphate <=> Guanosine. Guanosine 3'-phosphate + H2O <=> Guanosine + Orthophosphate (R02148, EC 3.1.3.6). Catalysed by 5'/3'-nucleotidase: surE.
* trans-3-Chloroacrylic acid <=> trans-3-Chloroallyl aldehyde. trans-3-Chloroallyl aldehyde + H2O <=> trans-3-Chloroacrylic acid + 2 H+ (R05237, EC 1.2.1.3). Catalysed by aldehyde dehydrogenase (NAD+): BM28_B0642, BM28_B0992, BM28_B1034.
* trans-3-Chloroallyl aldehyde <=> trans-3-Chloro-2-propene-1-ol. trans-3-Chloro-2-propene-1-ol + NAD+ <=> trans-3-Chloroallyl aldehyde + NADH + H+ (R05233, EC 1.1.1.1). Catalysed by alcohol dehydrogenase: BM28_A0859, BM28_B0702; S-(hydroxymethyl)glutathione dehydrogenase / alcohol dehydrogenase: BM28_A0140; alcohol dehydrogenase, propanol-preferring: BM28_A0213, BM28_A1071.
* cis-3-Chloroacrylic acid <=> cis-3-Chloroallyl aldehyde. cis-3-Chloroallyl aldehyde + H2O <=> cis-3-Chloroacrylic acid + 2 H+ (R05238, EC 1.2.1.3). Catalysed by aldehyde dehydrogenase (NAD+): BM28_B0642, BM28_B0992, BM28_B1034.
* cis-3-Chloroallyl aldehyde <=> cis-3-Chloro-2-propene-1-ol. cis-3-Chloro-2-propene-1-ol + NAD+ <=> cis-3-Chloroallyl aldehyde + NADH + H+ (R05234, EC 1.1.1.1). Catalysed by alcohol dehydrogenase: BM28_A0859, BM28_B0702; S-(hydroxymethyl)glutathione dehydrogenase / alcohol dehydrogenase: BM28_A0140; alcohol dehydrogenase, propanol-preferring: BM28_A0213, BM28_A1071.
* Chloroacetic acid <=> Chloroacetaldehyde. Chloroacetaldehyde + NAD+ + H2O <=> Chloroacetic acid + NADH + H+ (R05286, EC 1.2.1.3). Catalysed by aldehyde dehydrogenase (NAD+): BM28_B0642, BM28_B0992, BM28_B1034.
* 4-Chlorocatechol <=> 5-Chloro-2-hydroxymuconic semialdehyde. 4-Chlorocatechol + Oxygen <=> 5-Chloro-2-hydroxymuconic semialdehyde (R05406, EC 1.13.11.2). Catalysed by catechol 2,3-dioxygenase: BM28_A0855.
* Cobalt-precorrin 3 <=> Cobalt-precorrin 4. Cobalt-precorrin 3 + S-Adenosyl-L-methionine <=> Cobalt-precorrin 4 + S-Adenosyl-L-homocysteine (R05809, EC 2.1.1.131). Catalysed by cobalt-precorrin 5A hydrolase / cobalt-factor III methyltransferase / precorrin-3B C17-methyltransferase: cbiG.
* 2-Dehydro-3-deoxy-L-fuconate <=> 2,4-Diketo-3-deoxy-L-fuconate. 2-Dehydro-3-deoxy-L-fuconate + NAD+ <=> 2,4-Diketo-3-deoxy-L-fuconate + NADH + H+ (R10690, EC 1.1.1.434). Catalysed by 2-dehydro-3-deoxy-L-fuconate 4-dehydrogenase: polS (BM28_A0252).
* (S)-2-Aminobutanoate <=> 2-Oxobutanoate. (S)-2-Aminobutanoate + 2-Oxoglutarate <=> 2-Oxobutanoate + L-Glutamate (R10991, EC 2.6.1.42). Catalysed by branched-chain amino acid aminotransferase: BM28_B0637.
* gamma-L-Glutamyl-L-2-aminobutyrate <=> Ophthalmate. ATP + gamma-L-Glutamyl-L-2-aminobutyrate + Glycine <=> ADP + Orthophosphate + Ophthalmate (R10994, EC 6.3.2.3). Catalysed by glutathione synthase: gshB.
* H. pylori KDO2-lipid IVA <=> Stearoyl-KDO2-lipid IVA. Octadecanoyl-[acyl-carrier protein] + H. pylori KDO2-lipid IVA <=> Stearoyl-KDO2-lipid IVA + Acyl-carrier protein (R12193, EC 2.3.1.-). Catalysed by Kdo2-lipid IVA lauroyltransferase/acyltransferase: BM28_A0858.
* Acyl-[acyl-carrier protein] <=> Acyl phosphate. Acyl-[acyl-carrier protein] + Orthophosphate <=> Acyl phosphate + Acyl-carrier protein (R12240, EC 2.3.1.274). Catalysed by phosphate acyltransferase: plsX (BM28_A0784).

Other genes on the map
* ccoN (BM28_A0394): cytochrome c oxidase cbb3-type subunit I [K00404; EC 7.1.1.9]
* ccoO (BM28_A0393): cytochrome c oxidase cbb3-type subunit II [K00405]
* ccoQ (BM28_A0392): cytochrome c oxidase cbb3-type subunit IV [K00407]
* petA (BM28_A1551): ubiquinol-cytochrome c reductase iron-sulfur subunit [K00411; EC 7.1.1.8]
* petC (BM28_A1549): ubiquinol-cytochrome c reductase cytochrome c1 subunit [K00413]
* ybgT (BM28_B0487): cytochrome bd-I ubiquinol oxidase subunit X [K00424; EC 7.1.1.7]
* atpB (BM28_A0410): F-type H+-transporting ATPase subunit a [K02108]
* BM28_A0411: ATP synthase subunit C [K02110]
* atpA (BM28_A1793): F-type H+/Na+-transporting ATPase subunit alpha [K02111; EC 7.1.2.2, 7.2.2.1]
* atpD (BM28_A1791): F-type H+/Na+-transporting ATPase subunit beta [K02112; EC 7.1.2.2, 7.2.2.1]
* atpH (BM28_A1794): F-type H+-transporting ATPase subunit delta [K02113]
* atpC (BM28_A1790): F-type H+-transporting ATPase subunit epsilon [K02114]
* BM28_A1792: H+-transporting two-sector ATPase, gamma subunit [K02115]
* ctaG (BM28_A0490): cytochrome c oxidase assembly protein subunit 11 [K02258]
* ctaD (BM28_A0487): cytochrome c oxidase subunit I [K02274; EC 7.1.1.9]
* cyoC (BM28_A0045): cytochrome o ubiquinol oxidase subunit III [K02299]
* cyoD (BM28_A0046): cytochrome o ubiquinol oxidase subunit IV [K02300]
* fucU (BM28_A1352): L-fucose mutarotase [K02431; EC 5.1.3.29]
* mtgA (BM28_A1771): peptidoglycan glycosyltransferase [K03814; EC 2.4.99.28]
* BM28_A0596: 1A family penicillin-binding protein [K05366; EC 2.4.99.28, 3.4.16.4]
* cycA (BM28_B0169): Cytochrome c heme-binding site [K08738]

Modules complete in this genome
* Valine/isoleucine biosynthesis, pyruvate => valine / 2-oxobutanoate => isoleucine (M00019)
* Serine biosynthesis, glycerate-3P => serine (M00020)
* Cysteine biosynthesis, serine => cysteine (M00021)
* Shikimate pathway, phosphoenolpyruvate + erythrose-4P => chorismate (M00022)
* Tryptophan biosynthesis, chorismate => tryptophan (M00023)
* Tetrahydrofolate biosynthesis, GTP => THF (M00126)
* Histidine biosynthesis, PRPP => histidine (M00026)
* Ornithine biosynthesis, glutamate => ornithine (M00028)
* Pyrimidine degradation, uracil => beta-alanine, thymine => 3-aminoisobutanoate (M00046)
* De novo purine biosynthesis, PRPP + glutamine => IMP (M00048)
* Adenine ribonucleotide biosynthesis, IMP => ADP,ATP (M00049)
* Guanine ribonucleotide biosynthesis, IMP => GDP,GTP (M00050)
* Pyrimidine ribonucleotide biosynthesis, UMP => UDP/UTP,CDP/CTP (M00052)
* Cytochrome c oxidase, cbb3-type (M00156)
* Polyamine biosynthesis, arginine => ornithine => putrescine (M00134)
* Deoxyribonucleotide biosynthesis, ADP/GDP/CDP/UDP => dATP/dGTP/dCTP/dUTP (M00053)
* Leucine degradation, leucine => acetoacetate + acetyl-CoA (M00036)
* beta-Oxidation, acyl-CoA synthesis (M00086)
* NADH:quinone oxidoreductase, prokaryotes (M00144)
* Succinate dehydrogenase, prokaryotes (M00149)
* Citrate cycle, first carbon oxidation, oxaloacetate => 2-oxoglutarate (M00010)
* Citrate cycle, second carbon oxidation, 2-oxoglutarate => oxaloacetate (M00011)
* Glyoxylate cycle (M00012)
* Glycolysis, core module involving three-carbon compounds (M00002)
* Gluconeogenesis, oxaloacetate => fructose-6P (M00003)
* Pentose phosphate pathway (Pentose phosphate cycle) (M00004)
* PRPP biosynthesis, ribose-5P => PRPP (M00005)
* Pentose phosphate pathway, oxidative phase, glucose-6P => ribulose-5P (M00006)
* Pentose phosphate pathway, non-oxidative phase, fructose-6P => ribose-5P (M00007)
* Entner-Doudoroff pathway, glucose-6P => glyceraldehyde-3P + pyruvate (M00008)
* Citrate cycle (TCA cycle, Krebs cycle) (M00009)
* Proline biosynthesis, glutamate => proline (M00015)
* Lysine biosynthesis, succinyl-DAP pathway, aspartate => lysine (M00016)
* Coenzyme A biosynthesis, pantothenate => CoA (M00120)
* Biotin biosynthesis, pimeloyl-ACP/CoA => biotin (M00123)
* Propanoyl-CoA metabolism, propanoyl-CoA => succinyl-CoA (M00741)
* Assimilatory sulfate reduction, sulfate => H2S (M00176)
* Denitrification, nitrate => nitrogen (M00529)
* Cytochrome bc1 complex respiratory unit (M00151)
* Cytochrome c oxidase, prokaryotes (M00155)
* UDP-Glc biosynthesis, Glc => UDP-Glc (M00549)
* Glycine cleavage system (M00621)
* Isoleucine biosynthesis, threonine => 2-oxobutanoate => isoleucine (M00570)
* F-type ATPase, prokaryotes and chloroplasts (M00157)
* Leucine biosynthesis, 2-oxoisovalerate => 2-oxoisocaproate (M00432)
* Fatty acid biosynthesis, initiation (M00082)
* Fatty acid biosynthesis, elongation (M00083)
* Pyruvate oxidation, pyruvate => acetyl-CoA (M00307)
* Phosphatidylcholine (PC) biosynthesis, PE => PC (M00091)
* Phosphatidylethanolamine (PE) biosynthesis, PA => PS => PE (M00093)
* CAM (Crassulacean acid metabolism), light (M00169)
* Arginine biosynthesis, ornithine => arginine (M00844)
* Lipoic acid biosynthesis, plants and bacteria, octanoyl-ACP => dihydrolipoyl-E2/H (M00881)
* Molybdenum cofactor biosynthesis, GTP => molybdenum cofactor (M00880)
* Pyrimidine deoxyribonucleotide biosynthesis, UDP => dTTP (M00938)
* Guanine ribonucleotide degradation, GMP => Urate (M00959)
* UDP-GlcNAc biosynthesis, prokaryotes, Fru-6P => UDP-GlcNAc (M00909)
* Adenine ribonucleotide degradation, AMP => Urate (M00958)
* UDP-MurNAc biosynthesis, Fru-6P => UDP-MurNAc (M00995)
* PreQ1 biosynthesis, GTP => 7-Aminomethyl-7-deazaguanine (M00988)
* GDP-D-Rha4NFormyl biosynthesis, GDP-Man => GDP-D-Rha4N => GDP-D-Rha4NFormyl (M01034)
* GDP-Man biosynthesis, Fru-6P => GDP-Man (M01000)

Related pathways
* Glycolysis / Gluconeogenesis; Citrate cycle (TCA cycle); Pentose phosphate pathway; Pentose and glucuronate interconversions; Fructose and mannose metabolism; Galactose metabolism; Ascorbate and aldarate metabolism; Fatty acid biosynthesis; Fatty acid degradation; Mycolic acid biosynthesis; Secondary bile acid biosynthesis; Ubiquinone and other terpenoid-quinone biosynthesis; Oxidative phosphorylation; Arginine biosynthesis; Purine metabolism; Pyrimidine metabolism; Alanine, aspartate and glutamate metabolism; Glycine, serine and threonine metabolism; Monobactam biosynthesis; Cysteine and methionine metabolism; Valine, leucine and isoleucine degradation; Valine, leucine and isoleucine biosynthesis; Lysine biosynthesis; Lysine degradation; Arginine and proline metabolism; Carbapenem biosynthesis; Histidine metabolism; Tyrosine metabolism; Phenylalanine metabolism; Chlorocyclohexane and chlorobenzene degradation; Benzoate degradation; Tryptophan metabolism; Phenylalanine, tyrosine and tryptophan biosynthesis; Novobiocin biosynthesis; beta-Alanine metabolism; Taurine and hypotaurine metabolism; Phosphonate and phosphinate metabolism; Selenocompound metabolism; Cyanoamino acid metabolism; D-Amino acid metabolism; Glutathione metabolism; Starch and sucrose metabolism; Amino sugar and nucleotide sugar metabolism; Streptomycin biosynthesis; Polyketide sugar unit biosynthesis; Lipopolysaccharide biosynthesis; O-Antigen nucleotide sugar biosynthesis; O-Antigen repeat unit biosynthesis; Exopolysaccharide biosynthesis; Peptidoglycan biosynthesis; Teichoic acid biosynthesis; Glycerolipid metabolism; Inositol phosphate metabolism; Glycerophospholipid metabolism; Pyruvate metabolism; Xylene degradation; Chloroalkane and chloroalkene degradation; Naphthalene degradation; Aminobenzoate degradation; Glyoxylate and dicarboxylate metabolism; Nitrotoluene degradation; Propanoate metabolism; Styrene degradation; Butanoate metabolism; C5-Branched dibasic acid metabolism; One carbon pool by folate; Methane metabolism; Carbon fixation by Calvin cycle; Other carbon fixation pathways; Thiamine metabolism; Riboflavin metabolism; Vitamin B6 metabolism; Nicotinate and nicotinamide metabolism; Pantothenate and CoA biosynthesis; Biotin metabolism; Lipoic acid metabolism; Folate biosynthesis; Porphyrin metabolism; Terpenoid backbone biosynthesis; Carotenoid biosynthesis; Pinene, camphor and geraniol degradation; Nitrogen metabolism; Sulfur metabolism; Caprolactam degradation; Biosynthesis of various plant secondary metabolites; Biosynthesis of unsaturated fatty acids; Biosynthesis of siderophore group nonribosomal peptides
